Cofactor and Prosthetic Group Biosynthesis in an organism or community that the file does not name
Subsystem of Streptomyces_YR139_pacbio.gbk_genome_proteins_newids (pranjan77/syncom_tests), a genome-scale metabolic model of an organism or community that the file does not name. It holds 27 reactions and 20 genes.
The model file names no subsystems; reactions are grouped by the subsystem or pathway that their identifiers have in BiGG, VMH, KEGG or MetaCyc, so a group may be only a fragment of its pathway.

1. 4-Hydroxy-L-threonine kinase (4HTHRK), EC 2.7.1
   4-Hydroxy-L-threonine + ATP -> ADP + H+ + O-Phospho-4-hydroxy-L-threonine  (cytosol)

2. O-Phospho-4-hydroxy-L-threonine:2-oxoglutarate aminotransferase (OHPBAT), EC 2.6.1.52
   L-Glutamate + 2-Oxo-3-hydroxy-4-phosphobutanoate <-> 2-Oxoglutarate + O-Phospho-4-hydroxy-L-threonine  (cytosol)

3. Adenosyl cobinamide kinase (ADOCBIK), EC 2.7.1.156
   Adenosyl cobinamide + ATP -> Adenosyl cobinamide phosphate + ADP + H+  (cytosol)
   Genes: Streptomyces_YR139_pacbio_PROKKA_07553

4. S-adenosylmethione:2-demthylmenaquinole methyltransferase (menaquinone 8) (AMMQLT8), EC 2.1.1.163
   2-Demethylmenaquinol 8 + S-Adenosyl-L-methionine -> S-Adenosyl-L-homocysteine + H+ + Menaquinol 8  (cytosol)
   Genes: Streptomyces_YR139_pacbio_PROKKA_00665 or Streptomyces_YR139_pacbio_PROKKA_01944 or Streptomyces_YR139_pacbio_PROKKA_04647

5. Biotin synthase (ala-L producing) (BTS2)
   L-Cysteine + Dethiobiotin <-> L-Alanine + Biotin + 2 H+  (cytosol)

6. Alanine transaminase (ALATA_L2)
   L-Alanine + Pyridoxal 5'-phosphate -> Pyridoxamine 5'-phosphate + Pyruvate  (cytosol)
   Genes: Streptomyces_YR139_pacbio_PROKKA_04356

7. Biotin synthase (BTS3r), EC 2.8.1.6
   Dethiobiotin + 2 Sulfur <-> Biotin + Hydrogen sulfide  (cytosol)
   Genes: Streptomyces_YR139_pacbio_PROKKA_01453

8. Chorismate pyruvate lyase (CHRPL), EC 4.1.3.40
   Chorismate -> 4-Hydroxybenzoate + Pyruvate  (cytosol)

9. Dihydrofolate reductase (DHFR), EC 1.5.1.3
   7,8-Dihydrofolate + H+ + NADPH <-> NADP+ + 5,6,7,8-Tetrahydrofolate  (cytosol)
   Genes: Streptomyces_YR139_pacbio_PROKKA_01571 or Streptomyces_YR139_pacbio_PROKKA_04151

10. 1,4-dihydroxy-2-napthoyl-CoA synthase (DHNCOAS)
   H+ + O-Succinylbenzoyl-CoA -> 1,4-dihydroxy-2-napthoyl-CoA + H2O  (cytosol)

11. 1,4-dihydroxy-2-napthoyl-CoA thioesterase (DHNCOAT)
   1,4-dihydroxy-2-napthoyl-CoA + H2O -> CoA + 1,4-Dihydroxy-2-naphthoate + H+  (cytosol)
   Genes: Streptomyces_YR139_pacbio_PROKKA_00430 or Streptomyces_YR139_pacbio_PROKKA_01224

12. 1,4-dihydroxy-2-naphthoate octaprenyltransferase (DHNAOT)
   1,4-Dihydroxy-2-naphthoate + All-trans-Octaprenyl diphosphate -> 2-Demethylmenaquinone 8 + CO2 + H+ + Diphosphate  (cytosol)

13. MNXR18583 (DMBI)
   Reduced FMN + NADH + O2 <-> H+ + Barbiturate + 5,6-Dimethylbenzimidazole + D-Erythrose 4-phosphate + H2O + NAD+  (cytosol)

14. Erythrose 4-phosphate dehydrogenase (E4PD), EC 1.2.1.72
   D-Erythrose 4-phosphate + H2O + NAD+ <-> 4-Phospho-D-erythronate + 2 H+ + NADH  (cytosol)
   Genes: Streptomyces_YR139_pacbio_PROKKA_00542

15. Erythronate 4-phosphate (4per) dehydrogenase (PERD), EC 1.1.1.290
   4-Phospho-D-erythronate + NAD+ <-> H+ + NADH + 2-Oxo-3-hydroxy-4-phosphobutanoate  (cytosol)
   Genes: Streptomyces_YR139_pacbio_PROKKA_02435

16. Glutamyl-tRNA reductase (GLUTRR), EC 1.2.1.70
   L-Glutamyl-tRNA(Glu) + H+ + NADPH -> L-Glutamate 1-semialdehyde + NADP+ + TRNA (Glu)  (cytosol)
   Genes: Streptomyces_YR139_pacbio_PROKKA_04808

17. GSEALD
   L-Glutamate 1-semialdehyde + H2O + NADP+ -> L-Glutamate + 2 H+ + NADPH  (cytosol)

18. Pyridoxal 5-phosphate synthase (PYDXS), EC 4.3.3.6
   Glyceraldehyde 3-phosphate + L-Glutamine + D-Ribulose 5-phosphate <-> L-Glutamate + 3 H2O + H+ + Phosphate + Pyridoxal 5'-phosphate  (cytosol)
   Genes: Streptomyces_YR139_pacbio_PROKKA_01135 or (Streptomyces_YR139_pacbio_PROKKA_01135 and Streptomyces_YR139_pacbio_PROKKA_01136)

19. Glutathione oxidoreductase (GTHOr), EC 1.8.1.7
   Oxidized glutathione + H+ + NADPH <-> 2 Reduced glutathione + NADP+  (cytosol)
   Genes: Streptomyces_YR139_pacbio_PROKKA_05423

20. Isopentenyl-diphosphate D-isomerase (IPDDI), EC 5.3.3.2
   Isopentenyl diphosphate <-> Dimethylallyl diphosphate  (cytosol)
   Genes: Streptomyces_YR139_pacbio_PROKKA_00911

21. Dimethylallyltranstransferase (DMATT), EC 2.5.1.1
   Dimethylallyl diphosphate + Isopentenyl diphosphate -> Geranyl diphosphate + Diphosphate  (cytosol)
   Genes: Streptomyces_YR139_pacbio_PROKKA_03061

22. Geranyltranstransferase (GRTT), EC 2.5.1.10
   Geranyl diphosphate + Isopentenyl diphosphate -> Farnesyl diphosphate + Diphosphate  (cytosol)
   Genes: Streptomyces_YR139_pacbio_PROKKA_04145

23. Octaprenyl pyrophosphate synthase (OCTDPS), EC 2.5.1.90
   Farnesyl diphosphate + 5 Isopentenyl diphosphate -> All-trans-Octaprenyl diphosphate + 5 Diphosphate  (cytosol)

24. Nicotinamide-nucleotide amidase (NMNDA), EC 3.5.1.42
   H2O + NMN -> Ammonium + Nicotinate D-ribonucleotide  (cytosol)
   Genes: Streptomyces_YR139_pacbio_PROKKA_03732

25. Nmn hydrolysis (NMNR), EC 3.1.3.-, 3.1.3.5
   H2O + NMN -> Phosphate + N Ribosylnicotinamide  (extracellular space)

26. PDBL_3
   Dihydroxyacetone phosphate + L-Glutamine + D-Ribulose 5-phosphate -> L-Glutamate + 3 H2O + H+ + Phosphate + Pyridoxal 5'-phosphate  (cytosol)
   Genes: Streptomyces_YR139_pacbio_PROKKA_01135 and Streptomyces_YR139_pacbio_PROKKA_01136

27. Pyridoxal kinase (PYDXK), EC 2.7.1.35
   ATP + Pyridoxal -> ADP + H+ + Pyridoxal 5'-phosphate  (cytosol)